# beta-Lactam resistance - Bacillus cereus Q1
KEGG pathway bcq01501
Organism: Bacillus cereus Q1 (Prokaryotes > Bacteria > Bacilli > Bacillus)
Projected from a reference pathway through KEGG orthologs, so not all of it need apply to this organism.
Class: Human Diseases > Drug resistance: antimicrobial

The beta-lactam antibiotics are the most widely used group of antibiotics, which exert their effect by interfering with the structural crosslinking of peptidoglycans in bacterial cell walls. Over the past decades, a rapid increase in the number of beta-lactam-resistant clinical isolates is observed. Bacterial resistance to beta-lactam antibiotics can be achieved by any of the following strategies: producing inactivating enzymes called beta-lactamases, altering the beta-lactam targets of penicillin-binding proteins (PBPs), reducing transport of beta-lactams into the periplasmic space via changes in porins, and using the mechanisms for exclusion of beta-lactams by way of efflux pumps. Resistance may result from intrinsic properties of organisms, through gene mutations, and through plasmid- and transposon-specified genes.

[Interactions and regulation (reference wiring, genes placed by orthology)]
* bla inhibits beta-Lactam antibiotics.
* beta-Lactam antibiotics inhibits pbp1A/BCQ_1618 [mrcA], pbpF/pbp2A and BCQ_1946 [abcA].
* beta-Lactam antibiotics indirectly activates oppA group (oppA, oppB, oppC, oppD, oppF, BCQ_3378 [oppA]).

[Genes]
* oppA (BCQ_0212): oligopeptide ABC transporter, oligopeptide-binding protein [K15580]
* oppA (BCQ_0217): bacterial extracellular solute-binding protein, family 5 (SBP_bac_5) [K15580]
* oppA (BCQ_1246): oligopeptide ABC transporter, oligopeptide-binding protein [K15580]
* oppA (BCQ_1838): oligopeptide ABC transporter, substrate-binding protein [K15580]
* oppA (BCQ_1869): oligopeptide ABC transporter, substrate-binding protein [K15580]
* oppA (BCQ_2026): oligopeptide ABC transporter, substrate-binding protein [K15580]
* oppA (BCQ_2685): oligopeptide ABC transporter, substrate-binding protein [K15580]
* BCQ_3378: conserved hypothetical protein [K15580]
* oppA (BCQ_3379): ABC transporter, substrate-binding protein [K15580]
* oppA (BCQ_3380): possible ABC transporter, substrate-binding protein [K15580]
* oppB (BCQ_1247): oligopeptide ABC transporter, permease [K15581]
* oppC (BCQ_1248): oligopeptide ABC transporter, permease [K15582]
* oppD (BCQ_1249): oligopeptide ABC transporter, ATP-binding protein [K15583]
* oppF (BCQ_1250): oligopeptide ABC transporter, ATP-binding protein [K10823]
* bla (BCQ_2417): beta-lactamase [K17836; EC 3.5.2.6]
* BCQ_1946: ABC transporter, ATP-binding/permease protein [K18104; EC 7.6.2.2]
* BCQ_1618: penicillin-binding protein [K05366; EC 2.4.99.28, 3.4.16.4]
* pbp1A (BCQ_2271): penicillin-binding protein 1A [K05366; EC 2.4.99.28, 3.4.16.4]
* pbpF (BCQ_1137): penicillin-binding protein 1 [K12555; EC 2.4.99.28, 3.4.16.4]
* pbp2A (BCQ_1526): penicillin-binding protein 2A [K12555; EC 2.4.99.28, 3.4.16.4]
* bla (BCQ_3246): beta-lactamase II [K17837; EC 3.5.2.6]
